One subsystem of GCA_000020225.1 (dienerlab/2026_strain_course), a genome-scale metabolic model of an organism or community that the file does not name: 3 reactions and 2 genes.

1. dTTP:alpha-D-glucose-1-phosphate thymidylyltransferase, EC 2.7.7.24
   Glucose-1-phosphate + TTP ⇌ PPi + dTDPglucose  (cytosol)
   Genes: CP001071_1_209

2. dTDPglucose 4,6-hydro-lyase, EC 4.2.1.46
   dTDPglucose → H2O + dTDP-4-oxo-6-deoxy-D-glucose  (cytosol)
   Genes: CP001071_1_210

3. dTDP-4-amino-4,6-dideoxy-D-galactose:2-oxoglutarate aminotransferase, EC 2.6.1.59
   2-Oxoglutarate + dTDP-4-amino-4,6-dideoxy-D-galactose ⇌ L-Glutamate + dTDP-4-oxo-6-deoxy-D-glucose  (cytosol)

Subsystem: dTDP-N-acetylviosamine biosynthesis